One subsystem of Path2Models BMID000000140242, a genome-scale metabolic model of Treponema primitia (strain ATCC BAA-887 / DSM 12427 / ZAS-2): 8 reactions and 5 genes.
The model assigns no subsystems; reactions are grouped by the KEGG pathway of their KEGG reaction, so a group may be only a fragment of its pathway. Arrows are two-way because the pipeline did not curate directions.

reaction | equation | compartment | EC | gene rule | PMID
5,6-Dihydrouracil:NADP+ oxidoreductase | H(+) + uracil + NADPH <=> NADP(+) + 5,6-dihydrouracil | intracellular | 1.3.1.1, 1.3.1.2 | MetaCyc_GH5L_3544_MONOMER | -
5,6-Dihydrouracil amidohydrolase | H2O + 5,6-dihydrouracil <=> H(+) + N-carbamoyl-beta-alaninate | intracellular | 3.5.2.2 | TREPR_0426 or MetaCyc_GH5L_3543_MONOMER | -
N-Carbamoyl-beta-alanine amidohydrolase | 2 H(+) + H2O + N-carbamoyl-beta-alaninate <=> CO(2) + beta-alanine zwitterion + NH4(+) | intracellular | 3.5.1.6 | - | -
beta-alanine:2-oxoglutarate aminotransferase | 3-oxopropanoate + L-glutamate <=> beta-alanine zwitterion + 2-oxoglutarate | intracellular | 2.6.1.19, 2.6.1.55 | TREPR_0423 | -
L-Alanine:3-oxopropanoate aminotransferase | 3-oxopropanoate + L-alanine zwitterion <=> beta-alanine zwitterion + pyruvate | intracellular | 2.6.1.18 | TREPR_0423 | -
3-Oxopropanoate:NADP+ oxidoreductase (decarboxylating, CoA-acetylating) | CO(2) + acetyl-CoA(4-) + NADPH <=> CoA + 3-oxopropanoate + NADP(+) | intracellular | 1.2.1.-, 1.2.1.18 | MetaCyc_GH5L_3571_MONOMER | -
3-hydroxypropanoate:NAD+ oxidoreductase | H(+) + NADH(2-) + 3-oxopropanoate <=> NAD(+) + 3-hydroxypropanoate | intracellular | 1.1.1.59 | - | -
3-Oxopropanoate:NAD+ oxidoreductase (decarboxylating, CoA-acetylating) | CoA + 3-oxopropanoate + NAD(+) <=> NADH(2-) + CO(2) + acetyl-CoA(4-) | intracellular | 1.2.1.-, 1.2.1.18, 1.2.1.27 | - | -

Subsystem: beta-Alanine metabolism